BPE_RA4 (Devlin-Moyer/macaw): Arginine biosynthesis
Organism: an organism or community that the file does not name
17 reactions and 27 genes.

1. L-glutamine amidohydrolase (R00256), EC 1.4.1.13, 1.4.7.1, 3.5.1.2, 3.5.1.38
   H2O + L-Glutamine ⇌ Ammonia + L-Glutamate  (system)
   Genes: BP1453 or BP1452

2. L-glutamate:NAD+ oxidoreductase (deaminating) (R00243), EC 1.4.1.2, 1.4.1.3
   H2O + NAD+ + L-Glutamate ⇌ NADH + Ammonia + 2-Oxoglutarate + H+  (system)
   Genes: BP1857

3. L-Glutamate:NADP+ oxidoreductase (deaminating) (R00248), EC 1.4.1.3, 1.4.1.4, 1.4.1.13
   H2O + NADP+ + L-Glutamate ⇌ NADPH + Ammonia + 2-Oxoglutarate + H+  (system)
   Genes: BP1857 or BP0368 or BP3753 or BP3754

4. L-Aspartate:2-oxoglutarate aminotransferase (R00355), EC 2.6.1.1
   2-Oxoglutarate + L-Aspartate ⇌ L-Glutamate + Oxaloacetate  (system)
   Genes: BP1185 or BP1062 or BP1795

5. acetyl-CoA:L-glutamate N-acetyltransferase (R00259), EC 2.3.1.1
   Acetyl-CoA + L-Glutamate ⇌ CoA + N-Acetyl-L-glutamate  (system)
   Genes: BP3807 or BP2335

6. N2-Acetyl-L-ornithine:L-glutamate N-acetyltransferase (R02282), EC 2.3.1.35
   L-Glutamate + N-Acetylornithine ⇌ L-Ornithine + N-Acetyl-L-glutamate  (system)
   Genes: BP3807

7. L-Arginine amidinohydrolase (R00551), EC 3.5.3.1
   H2O + L-Arginine ⇌ L-Ornithine + Urea  (system)
   Genes: BP0538

8. N2-Acetyl-L-ornithine amidohydrolase (R00669), EC 3.5.1.14, 3.5.1.16
   H2O + N-Acetylornithine ⇌ Acetate + L-Ornithine  (system)
   Genes: BP3588 or BP0655 or BP3295

9. N-acetyl-L-citrulline amidohydrolase (R09107), EC 3.5.1.16
   H2O + N-Acetyl-L-citrulline ⇌ Acetate + L-Citrulline  (system)
   Genes: BP3588 or BP0655 or BP3295

10. Carbamoyl-phosphate:L-ornithine carbamoyltransferase (R01398), EC 2.1.3.3
   L-Ornithine + Carbamoyl phosphate ⇌ Orthophosphate + L-Citrulline  (system)
   Genes: BP3538

11. L-Citrulline:L-aspartate ligase (AMP-forming) (R01954), EC 6.3.4.5
   ATP + L-Aspartate + L-Citrulline ⇌ Diphosphate + AMP + N-(L-Arginino)succinate  (system)
   Genes: BP3537

12. 2-(Nomega-L-arginino)succinate arginine-lyase (fumarate-forming) (R01086), EC 4.3.2.1
   N-(L-Arginino)succinate ⇌ L-Arginine + Fumarate  (system)
   Genes: BP2702

13. Urea amidohydrolase (R00131), EC 3.5.1.5
   H2O + Urea ⇌ CO2 + 2 Ammonia  (system)
   Genes: BP3168 or BP3169 or BP3171

14. Urea:carbon-dioxide ligase (ADP-forming) (R00774), EC 6.3.4.6
   ATP + Urea + HCO3- ⇌ ADP + Orthophosphate + Urea-1-carboxylate  (system)
   Genes: BP0151

15. ATP:N-acetyl-L-glutamate 5-phosphotransferase (R02649), EC 2.7.2.8
   ATP + N-Acetyl-L-glutamate ⇌ ADP + N-Acetyl-L-glutamate 5-phosphate  (system)
   Genes: BP0383

16. N-acetyl-L-glutamate-5-semialdehyde:NADP+ 5-oxidoreductase (phosphrylating) (R03443), EC 1.2.1.38
   NADP+ + Orthophosphate + N-Acetyl-L-glutamate 5-semialdehyde ⇌ NADPH + H+ + N-Acetyl-L-glutamate 5-phosphate  (system)
   Genes: BP2960

17. N2-Acetyl-L-ornithine:2-oxoglutarate aminotransferase (R02283), EC 2.6.1.11
   2-Oxoglutarate + N-Acetylornithine ⇌ L-Glutamate + N-Acetyl-L-glutamate 5-semialdehyde  (system)
   Genes: BP3539 or BP0451 or BP2218